A KEGG organism pathway
Organism: Xenopus tropicalis (tropical clawed frog) (Eukaryotes > Animals > Amphibians > Anura)
Derived from the reference map by orthology, which does not show that the pathway is active here.

## Reaction sequence 1
(1) beta-D-Glucose 6-phosphate => D-Glucono-1,5-lactone 6-phosphate. beta-D-Glucose 6-phosphate + NADP+ <=> D-Glucono-1,5-lactone 6-phosphate + NADPH + H+ (R02736, EC 1.1.1.363, 1.1.1.49). Catalysed by glucose-6-phosphate 1-dehydrogenase: g6pd (550066); hexose-6-phosphate dehydrogenase: h6pd (100127695). Alternatively: beta-D-Glucose 6-phosphate + NAD+ <=> D-Glucono-1,5-lactone 6-phosphate + NADH + H+ (R10907, EC 1.1.1.363). Catalysed by glucose-6-phosphate 1-dehydrogenase: g6pd.
(2) D-Glucono-1,5-lactone 6-phosphate => 6-Phospho-D-gluconate. D-Glucono-1,5-lactone 6-phosphate + H2O <=> 6-Phospho-D-gluconate (R02035, EC 3.1.1.31). Catalysed by 6-phosphogluconolactonase: pgls (548361); hexose-6-phosphate dehydrogenase: h6pd.
(3) 6-Phospho-D-gluconate => D-Ribulose 5-phosphate. 6-Phospho-D-gluconate + NADP+ <=> D-Ribulose 5-phosphate + CO2 + NADPH + H+ (R01528, EC 1.1.1.44). Catalysed by 6-phosphogluconate dehydrogenase: pgd (100491794). Alternatively: 6-Phospho-D-gluconate + NAD+ <=> D-Ribulose 5-phosphate + CO2 + NADH + H+ (R10221, EC 1.1.1.343). Catalysed by 6-phosphogluconate dehydrogenase: pgd.
(4) D-Ribulose 5-phosphate <=> D-Xylulose 5-phosphate (R01529, EC 5.1.3.1). Catalysed by ribulose-phosphate 3-epimerase: rpe (100158597).
(5) From the product of step 3: D-Ribulose 5-phosphate <=> D-Ribose 5-phosphate. D-Ribose 5-phosphate <=> D-Ribulose 5-phosphate (R01056, EC 5.3.1.6). Catalysed by ribose 5-phosphate isomerase A: rpia (100379778).
(6) D-Ribose 5-phosphate + D-Xylulose 5-phosphate <=> Sedoheptulose 7-phosphate + D-Glyceraldehyde 3-phosphate. Sedoheptulose 7-phosphate + D-Glyceraldehyde 3-phosphate <=> D-Ribose 5-phosphate + D-Xylulose 5-phosphate (R01641, EC 2.2.1.1). Catalysed by transketolase: tktl2 (394835), tkt (548583).
(7) Sedoheptulose 7-phosphate + D-Glyceraldehyde 3-phosphate <=> D-Erythrose 4-phosphate + D-Fructose 6-phosphate (R08575, EC 2.2.1.2). Catalysed by transaldolase: 105947067, taldo1 (549885).
(8) D-Erythrose 4-phosphate + D-Xylulose 5-phosphate <=> D-Fructose 6-phosphate + D-Glyceraldehyde 3-phosphate. D-Fructose 6-phosphate + D-Glyceraldehyde 3-phosphate <=> D-Erythrose 4-phosphate + D-Xylulose 5-phosphate (R01067, EC 2.2.1.1). Catalysed by transketolase: tktl2, tkt.
(9) D-Fructose 6-phosphate <=> alpha-D-Glucose 6-phosphate. alpha-D-Glucose 6-phosphate <=> D-Fructose 6-phosphate (R13199, EC 5.3.1.9). Catalysed by glucose-6-phosphate isomerase: gpi (496419).
(10) alpha-D-Glucose 6-phosphate <=> beta-D-Glucose 6-phosphate (R02739, EC 5.3.1.9). Catalysed by glucose-6-phosphate isomerase: gpi.

## Reaction sequence 2
(1) alpha-D-Glucose => alpha-D-Glucose 6-phosphate. ATP + alpha-D-Glucose <=> ADP + alpha-D-Glucose 6-phosphate (R01786, EC 2.7.1.1, 2.7.1.2). Catalysed by hexokinase: hk1 (100124752), hk3 (100145699), hkdc1 (100485269), 100492955, hkdc1l (100493823); glucokinase: gck (100124905). Alternatively: alpha-D-Glucose + ADP <=> alpha-D-Glucose 6-phosphate + AMP (R09085, EC 2.7.1.147). Catalysed by ADP-dependent glucokinase: XB5992952 (100216148), adpgkl (100489920), adpgk (100495684).
(2) alpha-D-Glucose 6-phosphate <=> D-Fructose 6-phosphate. Reaction R13199 (gpi), as in step 9 of reaction sequence 1.
(3) D-Fructose 6-phosphate => D-Fructose 1,6-bisphosphate. ATP + D-Fructose 6-phosphate <=> ADP + D-Fructose 1,6-bisphosphate (R00756, EC 2.7.1.11). Catalysed by 6-phosphofructokinase 1: pfkm (100216266), pfkp (394825).
(4) D-Fructose 1,6-bisphosphate <=> Glycerone phosphate + D-Glyceraldehyde 3-phosphate (R01068, EC 4.1.2.13). Catalysed by fructose-bisphosphate aldolase, class I: aldob (394736), aldoc (407969), aldoa (448112).
(5) Glycerone phosphate <=> D-Glyceraldehyde 3-phosphate. D-Glyceraldehyde 3-phosphate <=> Glycerone phosphate (R01015, EC 5.3.1.1). Catalysed by triosephosphate isomerase (TIM): tpi1 (100038162).
(6) D-Glyceraldehyde 3-phosphate <=> 3-Phospho-D-glyceroyl phosphate. D-Glyceraldehyde 3-phosphate + Orthophosphate + NAD+ <=> 3-Phospho-D-glyceroyl phosphate + NADH + H+ (R01061, EC 1.2.1.12). Catalysed by glyceraldehyde 3-phosphate dehydrogenase (phosphorylating): gapdh (448356).
(7) 3-Phospho-D-glyceroyl phosphate <=> 3-Phospho-D-glycerate. ATP + 3-Phospho-D-glycerate <=> ADP + 3-Phospho-D-glyceroyl phosphate (R01512, EC 2.7.2.3). Catalysed by phosphoglycerate kinase: pgk1 (549299).
(8) 3-Phospho-D-glycerate <=> 2-Phospho-D-glycerate. 2-Phospho-D-glycerate <=> 3-Phospho-D-glycerate (R01518, EC 5.4.2.11). Catalysed by 2,3-bisphosphoglycerate-dependent phosphoglycerate mutase: pgam1 (100144939), pgam2 (448157).
(9) 2-Phospho-D-glycerate <=> Phosphoenolpyruvate. 2-Phospho-D-glycerate <=> Phosphoenolpyruvate + H2O (R00658, EC 4.2.1.11). Catalysed by enolase 1/2/3: eno1 (394749), eno3 (613089); enolase 4: eno4 (100144948).
(10) Phosphoenolpyruvate => Pyruvate. ATP + Pyruvate <=> ADP + Phosphoenolpyruvate (R00200, EC 2.7.1.40). Catalysed by pyruvate kinase: pkm (549224); pyruvate kinase isozymes R/L: pklr (100380137).

## Reaction sequence 3
(1) Acetyl-CoA + Oxaloacetate <=> Citrate. Citrate + CoA <=> Acetyl-CoA + H2O + Oxaloacetate (R00351, EC 2.3.3.1). Catalysed by citrate synthase: cs (550067).
(2) Citrate => Isocitrate. Citrate <=> cis-Aconitate + H2O (R01325, EC 4.2.1.3). Catalysed by aconitate hydratase: aco1 (100216202), aco2 (496933). Then: Isocitrate <=> cis-Aconitate + H2O (R01900, EC 4.2.1.3). Catalysed by aconitate hydratase: aco1, aco2. Alternatively: Citrate <=> Isocitrate (R01324, EC 4.2.1.3). Catalysed by aconitate hydratase: aco1, aco2.
(3) Isocitrate => 2-Oxoglutarate. Isocitrate + NADP+ <=> Oxalosuccinate + NADPH + H+ (R01899, EC 1.1.1.42). Catalysed by isocitrate dehydrogenase: idh2 (448026), idh1 (448164). Then: Oxalosuccinate <=> 2-Oxoglutarate + CO2 (R00268, EC 1.1.1.42). Catalysed by isocitrate dehydrogenase: idh2, idh1. Alternatively: Isocitrate + NADP+ <=> 2-Oxoglutarate + CO2 + NADPH + H+ (R00267, EC 1.1.1.42). Catalysed by isocitrate dehydrogenase: idh2, idh1. Alternatively: Isocitrate + NAD+ <=> 2-Oxoglutarate + CO2 + NADH + H+ (R00709, EC 1.1.1.41). Catalysed by isocitrate dehydrogenase (NAD+): idh3b (100144949), idh3a (394979), idh3g (594985).
(4) 2-Oxoglutarate + Enzyme N6-(lipoyl)lysine => [Dihydrolipoyllysine-residue succinyltransferase] S-succinyldihydrolipoyllysine. 2-Oxoglutarate + Thiamin diphosphate <=> 3-Carboxy-1-hydroxypropyl-ThPP + CO2 (R00621, EC 1.2.4.2). Catalysed by 2-oxoglutarate dehydrogenase E1 component: ogdh (100216252), ogdhl (100497480). Then: 3-Carboxy-1-hydroxypropyl-ThPP + Enzyme N6-(lipoyl)lysine <=> [Dihydrolipoyllysine-residue succinyltransferase] S-succinyldihydrolipoyllysine + Thiamin diphosphate (R03316, EC 1.2.4.2). Catalysed by 2-oxoglutarate dehydrogenase E1 component: ogdh, ogdhl. Alternatively: 2-Oxoglutarate + Enzyme N6-(lipoyl)lysine <=> [Dihydrolipoyllysine-residue succinyltransferase] S-succinyldihydrolipoyllysine + CO2 (R01700, EC 1.2.4.2). Catalysed by 2-oxoglutarate dehydrogenase E1 component: ogdh, ogdhl.
(5) [Dihydrolipoyllysine-residue succinyltransferase] S-succinyldihydrolipoyllysine => Succinyl-CoA + Enzyme N6-(dihydrolipoyl)lysine. Succinyl-CoA + Enzyme N6-(dihydrolipoyl)lysine <=> CoA + [Dihydrolipoyllysine-residue succinyltransferase] S-succinyldihydrolipoyllysine (R02570, EC 2.3.1.61). Catalysed by 2-oxoglutarate dehydrogenase E2 component (dihydrolipoamide succinyltransferase): dlst (448316).
(6) Enzyme N6-(dihydrolipoyl)lysine => Enzyme N6-(lipoyl)lysine. Enzyme N6-(dihydrolipoyl)lysine + NAD+ <=> Enzyme N6-(lipoyl)lysine + NADH + H+ (R07618, EC 1.8.1.4). Catalysed by dihydrolipoyl dehydrogenase: dld (100485480).
(7) Succinyl-CoA <=> Succinate. GTP + Succinate + CoA <=> GDP + Orthophosphate + Succinyl-CoA (R00432, EC 6.2.1.4). Catalysed by succinyl-CoA synthetase alpha subunit: suclg1 (594977); succinyl-CoA synthetase beta subunit: sucla2 (394842), suclg2 (496495). Alternatively: ITP + Succinate + CoA <=> IDP + Orthophosphate + Succinyl-CoA (R00727, EC 6.2.1.4). Catalysed by succinyl-CoA synthetase alpha subunit: suclg1; succinyl-CoA synthetase beta subunit: sucla2, suclg2.
(8) Succinate <=> Fumarate. Quinone + Succinate <=> Hydroquinone + Fumarate (R02164, EC 1.3.5.1). Catalysed by succinate dehydrogenase (ubiquinone) flavoprotein subunit: sdha (548743); succinate dehydrogenase (ubiquinone) iron-sulfur subunit: sdhb (100144957); succinate dehydrogenase (ubiquinone) cytochrome b560 subunit: sdhc (496650); succinate dehydrogenase (ubiquinone) membrane anchor subunit: sdhd (394986).
(9) Fumarate <=> (S)-Malate. (S)-Malate <=> Fumarate + H2O (R01082, EC 4.2.1.2). Catalysed by fumarate hydratase, class II: fh (100491219).
(10) (S)-Malate <=> Oxaloacetate. (S)-Malate + NAD+ <=> Oxaloacetate + NADH + H+ (R00342, EC 1.1.1.37). Catalysed by malate dehydrogenase: mdh1 (448318); malate dehydrogenase: mdh2 (496892).

## Reaction sequence 4
(1) Glycine + Lipoylprotein <=> [Protein]-S8-aminomethyldihydrolipoyllysine + CO2 (R03425, EC 1.4.4.2). Catalysed by glycine cleavage system P protein (glycine dehydrogenase): gldc (100497481).
(2) [Protein]-S8-aminomethyldihydrolipoyllysine + Tetrahydrofolate <=> Dihydrolipoylprotein + 5,10-Methylenetetrahydrofolate + Ammonia (R04125, EC 2.1.2.10). Catalysed by glycine cleavage system T protein (aminomethyltransferase): amt (100491726).
(3) Dihydrolipoylprotein => Lipoylprotein. Dihydrolipoylprotein + NAD+ <=> Lipoylprotein + NADH + H+ (R03815, EC 1.8.1.4). Catalysed by dihydrolipoyl dehydrogenase: dld.
(4) From the substrate of step 2: Glycine + Tetrahydrofolate => Ammonia + 5,10-Methylenetetrahydrofolate. Glycine + Tetrahydrofolate + NAD+ <=> 5,10-Methylenetetrahydrofolate + Ammonia + CO2 + NADH + H+ (R01221, EC 1.4.1.27). Catalysed by glycine cleavage system P protein (glycine dehydrogenase): gldc; dihydrolipoyl dehydrogenase: dld; glycine cleavage system T protein (aminomethyltransferase): amt; glycine cleavage system H protein: gcsh (496433).

## Reaction sequence 5
(1) 3-Phospho-D-glycerate => 3-Phosphonooxypyruvate. 3-Phospho-D-glycerate + NAD+ <=> 3-Phosphonooxypyruvate + NADH + H+ (R01513, EC 1.1.1.95). Catalysed by D-3-phosphoglycerate dehydrogenase / 2-oxoglutarate reductase: phgdh (548683).
(2) 3-Phosphonooxypyruvate => O-Phospho-L-serine. O-Phospho-L-serine + 2-Oxoglutarate <=> 3-Phosphonooxypyruvate + L-Glutamate (R04173, EC 2.6.1.52). Catalysed by phosphoserine aminotransferase: psat1 (549336).
(3) O-Phospho-L-serine => L-Serine. O-Phospho-L-serine + H2O <=> L-Serine + Orthophosphate (R00582, EC 3.1.3.3). Catalysed by phosphoserine phosphatase: psph (549747).

## Reaction sequence 6
(1) Propanoyl-CoA => (S)-Methylmalonyl-CoA. ATP + Propanoyl-CoA + HCO3- <=> ADP + Orthophosphate + (S)-Methylmalonyl-CoA (R01859, EC 6.4.1.3). Catalysed by propionyl-CoA carboxylase alpha subunit: pcca (100493552); propionyl-CoA carboxylase beta subunit: pccb (613054).
(2) (S)-Methylmalonyl-CoA => (R)-Methylmalonyl-CoA. (R)-Methylmalonyl-CoA <=> (S)-Methylmalonyl-CoA (R02765, EC 5.1.99.1). Catalysed by methylmalonyl-CoA/ethylmalonyl-CoA epimerase: mcee (448311).
(3) (R)-Methylmalonyl-CoA <=> Succinyl-CoA (R00833, EC 5.4.99.2). Catalysed by methylmalonyl-CoA mutase: mmut (100379804).

## Reaction sequence 7 (genes listed for only part of it)
(1) CO2 + D-Ribulose 1,5-bisphosphate => 3-Phospho-D-glycerate. Reaction R00024. No gene is listed for this step.
(2) 3-Phospho-D-glycerate <=> 3-Phospho-D-glyceroyl phosphate. Reaction R01512 (pgk1), as in step 7 of reaction sequence 2.
(3) 3-Phospho-D-glyceroyl phosphate <=> D-Glyceraldehyde 3-phosphate. Reaction R01061 (gapdh), as in step 6 of reaction sequence 2.
(4) D-Glyceraldehyde 3-phosphate <=> Glycerone phosphate. Reaction R01015 (tpi1), as in step 5 of reaction sequence 2.
(5) D-Glyceraldehyde 3-phosphate + Glycerone phosphate <=> D-Fructose 1,6-bisphosphate. Reaction R01068 (aldob, aldoc, aldoa), as in step 4 of reaction sequence 2.
(6) D-Fructose 1,6-bisphosphate => D-Fructose 6-phosphate. D-Fructose 1,6-bisphosphate + H2O <=> D-Fructose 6-phosphate + Orthophosphate (R00762, EC 3.1.3.11). Catalysed by fructose-1,6-bisphosphatase I: fbp1l (100485303), 116406685, 116406747, fbp1 (394750), fbp2 (613108).
(7) D-Fructose 6-phosphate + D-Glyceraldehyde 3-phosphate <=> D-Erythrose 4-phosphate + D-Xylulose 5-phosphate. Reaction R01067 (tktl2, tkt), as in step 8 of reaction sequence 1.
(8) D-Erythrose 4-phosphate + Glycerone phosphate => Sedoheptulose 1,7-bisphosphate. Sedoheptulose 1,7-bisphosphate <=> Glycerone phosphate + D-Erythrose 4-phosphate (R01829, EC 4.1.2.13). Catalysed by fructose-bisphosphate aldolase, class I: aldob, aldoc, aldoa.
(9) From the product of step 7: D-Erythrose 4-phosphate + D-Fructose 6-phosphate <=> Sedoheptulose 7-phosphate + D-Glyceraldehyde 3-phosphate. Reaction R08575 (105947067, taldo1), as in step 7 of reaction sequence 1.
(10) From the product of step 8: Sedoheptulose 1,7-bisphosphate => Sedoheptulose 7-phosphate. Reaction R01845. No gene is listed for this step.
(11) Sedoheptulose 7-phosphate + D-Glyceraldehyde 3-phosphate <=> D-Ribose 5-phosphate + D-Xylulose 5-phosphate. Reaction R01641 (tktl2, tkt), as in step 6 of reaction sequence 1.
(12) D-Ribose 5-phosphate <=> D-Ribulose 5-phosphate. Reaction R01056 (rpia), as in step 5 of reaction sequence 1.
(13) From the product of step 11: D-Xylulose 5-phosphate <=> D-Ribulose 5-phosphate. Reaction R01529 (rpe), as in step 4 of reaction sequence 1.
(14) D-Ribulose 5-phosphate => D-Ribulose 1,5-bisphosphate. Reaction R01523. No gene is listed for this step.

## Reaction sequence 8 (genes listed for only part of it)
(1) D-Ribulose 1,5-bisphosphate => 2-Phosphoglycolate + 3-Phospho-D-glycerate. Reaction R03140. No gene is listed for this step.
(2) 2-Phosphoglycolate => Glycolate. 2-Phosphoglycolate + H2O <=> Glycolate + Orthophosphate (R01334, EC 3.1.3.18). Catalysed by phosphoglycolate phosphatase: pgp (100488448).
(3) Glycolate + Oxygen <=> Glyoxylate + Hydrogen peroxide (R00475, EC 1.1.3.15). Catalysed by (S)-2-hydroxy-acid oxidase: hao1 (100145574), hao2 (595012).
(4) Hydrogen peroxide => Oxygen. 2 Hydrogen peroxide <=> Oxygen + 2 H2O (R00009, EC 1.11.1.6). Catalysed by catalase: 100494804, cat.3 (496897), cat.2 (548403), cat (549470).
(5) From the product of step 3: Glyoxylate + L-Glutamate => 2-Oxoglutarate + Glycine. Glycine + 2-Oxoglutarate <=> Glyoxylate + L-Glutamate (R00372, EC 2.6.1.44). Catalysed by alanine-glyoxylate transaminase / (R)-3-amino-2-methylpropionate-pyruvate transaminase: agxt2 (100491739); alanine-glyoxylate transaminase / serine-glyoxylate transaminase / serine-pyruvate transaminase: agxt (448338).
Alternative to step 5: Glyoxylate => Glycine. L-Alanine + Glyoxylate <=> Pyruvate + Glycine (R00369, EC 2.6.1.44). Catalysed by alanine-glyoxylate transaminase / (R)-3-amino-2-methylpropionate-pyruvate transaminase: agxt2; alanine-glyoxylate transaminase / serine-glyoxylate transaminase / serine-pyruvate transaminase: agxt.
(6) Glycine => L-Serine. 5,10-Methylenetetrahydrofolate + Glycine + H2O <=> Tetrahydrofolate + L-Serine (R00945, EC 2.1.2.1). Catalysed by glycine hydroxymethyltransferase: shmt2 (493265), shmt1 (548668).
(7) L-Serine + Glyoxylate <=> Hydroxypyruvate + Glycine (R00588, EC 2.6.1.45). Catalysed by alanine-glyoxylate transaminase / serine-glyoxylate transaminase / serine-pyruvate transaminase: agxt.
(8) Hydroxypyruvate => D-Glycerate. Reaction R01388 or R01392. No gene is listed for this step.
(9) D-Glycerate => 3-Phospho-D-glycerate. Reaction R01514. No gene is listed for this step.
(10) From the product of step 7: Glycine => Ammonia. Reaction R01221 (gldc, dld, amt, gcsh), as in step 4 of reaction sequence 4.

## Reaction sequence 9 (genes listed for only part of it)
(1) Propanoyl-CoA => Propenoyl-CoA. Electron-transferring flavoprotein + Propanoyl-CoA <=> Reduced electron-transferring flavoprotein + Propenoyl-CoA (R04432, EC 1.3.8.1). Catalysed by butyryl-CoA dehydrogenase: acads (394882). Alternatively: Propanoyl-CoA + Oxygen <=> Propenoyl-CoA + Hydrogen peroxide (R12356, EC 1.3.3.6). Catalysed by acyl-CoA oxidase: acox3 (100380064), acox1 (548479).
(2) Propenoyl-CoA => 3-Hydroxypropionyl-CoA. 3-Hydroxypropionyl-CoA <=> Propenoyl-CoA + H2O (R03045, EC 4.2.1.17). Catalysed by enoyl-CoA hydratase: echs1 (448019).
(3) 3-Hydroxypropionyl-CoA => 3-Hydroxypropanoate. 3-Hydroxypropanoate + CoA <=> 3-Hydroxypropionyl-CoA + H2O (R03158, EC 3.1.2.4). Catalysed by 3-hydroxyisobutyryl-CoA hydrolase: hibch (548942).
(4) 3-Hydroxypropanoate => 3-Oxopropanoate. Reaction R01608. No gene is listed for this step.
(5) 3-Oxopropanoate => Acetyl-CoA. 3-Oxopropanoate + CoA + NAD+ <=> Acetyl-CoA + CO2 + NADH + H+ (R00705, EC 1.2.1.18, 1.2.1.27). Catalysed by malonate-semialdehyde dehydrogenase (acetylating) / methylmalonate-semialdehyde dehydrogenase: aldh6a1 (100491845). Alternatively: 3-Oxopropanoate + CoA + NADP+ <=> Acetyl-CoA + CO2 + NADPH + H+ (R00706, EC 1.2.1.18). Catalysed by malonate-semialdehyde dehydrogenase (acetylating) / methylmalonate-semialdehyde dehydrogenase: aldh6a1.

## Reaction sequence 10 (genes listed for only part of it)
(1) Phosphoenolpyruvate => Oxaloacetate. Reaction R00345. No gene is listed for this step.
(2) Oxaloacetate <=> L-Aspartate. L-Aspartate + 2-Oxoglutarate <=> Oxaloacetate + L-Glutamate (R00355, EC 2.6.1.1). Catalysed by aspartate aminotransferase, cytoplasmic: got1 (407943); aspartate aminotransferase, mitochondrial: got2 (549687).
(3) L-Aspartate <=> Oxaloacetate. Reaction R00355 (got1, got2), as in step 2 of reaction sequence 10.
(4) Oxaloacetate <=> (S)-Malate. Reaction R00342 (mdh1, mdh2), as in step 10 of reaction sequence 3.
(5) (S)-Malate <=> Pyruvate. (S)-Malate + NAD+ <=> Pyruvate + CO2 + NADH + H+ (R00214, EC 1.1.1.38). Catalysed by malate dehydrogenase (oxaloacetate-decarboxylating): me2 (548395).
(6) Pyruvate <=> L-Alanine. L-Alanine + 2-Oxoglutarate <=> Pyruvate + L-Glutamate (R00258, EC 2.6.1.2). Catalysed by alanine transaminase: gpt2 (100494152), gpt (549559).
(7) L-Alanine <=> Pyruvate. Reaction R00258 (gpt2, gpt), as in step 6 of reaction sequence 10.
(8) Pyruvate => Phosphoenolpyruvate. Reaction R00206. No gene is listed for this step.

## Further reactions
Crotonoyl-CoA <=> (S)-3-Hydroxybutanoyl-CoA. (S)-3-Hydroxybutanoyl-CoA <=> Crotonoyl-CoA + H2O (R03026, EC 4.2.1.17). Catalysed by enoyl-CoA hydratase: echs1.
Acetoacetyl-CoA <=> Acetyl-CoA. 2 Acetyl-CoA <=> CoA + Acetoacetyl-CoA (R00238, EC 2.3.1.9). Catalysed by acetyl-CoA C-acetyltransferase: acat2 (394562), acat1 (594960).
(2S)-Ethylmalonyl-CoA <=> (2R)-Ethylmalonyl-CoA (R09979, EC 5.1.99.1). Catalysed by methylmalonyl-CoA/ethylmalonyl-CoA epimerase: mcee.
Pyruvate => Oxaloacetate. ATP + Pyruvate + HCO3- <=> ADP + Orthophosphate + Oxaloacetate (R00344, EC 6.4.1.1). Catalysed by pyruvate carboxylase: pc (100125118).
Acetate => Acetyl-CoA. ATP + Acetate + CoA <=> AMP + Diphosphate + Acetyl-CoA (R00235, EC 6.2.1.1). Catalysed by acetyl-CoA synthetase: acss1 (100485894), acss2 (100486264), acss2.2 (100492069).
Glycerone => Glycerone phosphate. ATP + Glycerone <=> ADP + Glycerone phosphate (R01011, EC 2.7.1.29). Catalysed by triose/dihydroxyacetone kinase / FAD-AMP lyase (cyclizing): tkfc (779584).
(S)-Malate <=> Pyruvate + CO2. (S)-Malate + NADP+ <=> Pyruvate + CO2 + NADPH + H+ (R00216, EC 1.1.1.40). Catalysed by malate dehydrogenase (oxaloacetate-decarboxylating)(NADP+): me3 (100135099), me1 (100489590).
D-Ribose 5-phosphate <=> 5-Phospho-alpha-D-ribose 1-diphosphate. ATP + D-Ribose 5-phosphate <=> AMP + 5-Phospho-alpha-D-ribose 1-diphosphate (R01049, EC 2.7.6.1). Catalysed by ribose-phosphate pyrophosphokinase: prps1 (394745), prps2 (496485).
2-Oxoglutarate <=> L-Glutamate. L-Glutamate + NADP+ + H2O <=> 2-Oxoglutarate + Ammonia + NADPH + H+ (R00248, EC 1.4.1.3). Catalysed by glutamate dehydrogenase (NAD(P)+): glud1 (496554).
Pyruvate => Acetyl-CoA. Pyruvate + CoA + NAD+ <=> Acetyl-CoA + CO2 + NADH + H+ (R00209, EC 1.2.1.104). Catalysed by pyruvate dehydrogenase E1 component subunit alpha: pdha1 (549826); pyruvate dehydrogenase E1 component subunit beta: pdhb (548966); dihydrolipoyl dehydrogenase: dld; pyruvate dehydrogenase E2 component (dihydrolipoyllysine-residue acetyltransferase): dlat (549074).
Butanoyl-CoA => Crotonoyl-CoA. Butanoyl-CoA + FAD <=> FADH2 + Crotonoyl-CoA (R01175, EC 1.3.3.6, 1.3.8.1). Catalysed by acyl-CoA oxidase: acox3, acox1; butyryl-CoA dehydrogenase: acads.
2-Oxoglutarate => Succinyl-CoA. 2-Oxoglutarate + CoA + NAD+ <=> Succinyl-CoA + CO2 + NADH + H+ (R08549, EC 1.2.1.105). Catalysed by 2-oxoglutarate dehydrogenase E1 component: ogdh, ogdhl; dihydrolipoyl dehydrogenase: dld; 2-oxoglutarate dehydrogenase E2 component (dihydrolipoamide succinyltransferase): dlst.
alpha-D-Glucose 6-phosphate <=> beta-D-Fructose 6-phosphate (R02740, EC 5.3.1.9). Catalysed by glucose-6-phosphate isomerase: gpi.
L-Serine => Ammonia + Pyruvate. L-Serine <=> Pyruvate + Ammonia (R00220, EC 4.3.1.17, 4.3.1.19). Catalysed by threonine dehydratase: XB5822195 (100497030); L-serine/L-threonine ammonia-lyase: sds (100101671), sdsl (496756).
Ammonia => Carbamoyl phosphate. 2 ATP + Ammonia + CO2 + H2O <=> 2 ADP + Orthophosphate + Carbamoyl phosphate (R00149, EC 6.3.4.16). Catalysed by carbamoyl-phosphate synthase (ammonia): cps1 (100158506).
D-Gluconic acid => 6-Phospho-D-gluconate. ATP + D-Gluconic acid <=> ADP + 6-Phospho-D-gluconate (R01737, EC 2.7.1.12). Catalysed by gluconokinase: idnk (100145063).
Formaldehyde => Formate. S-Formylglutathione + H2O <=> Formate + Glutathione (R00527, EC 3.1.2.12). Catalysed by S-formylglutathione hydrolase: esd (496692).
Formaldehyde => Formate. S-(Hydroxymethyl)glutathione + NAD+ <=> S-Formylglutathione + NADH + H+ (R06983, EC 1.1.1.284). Catalysed by S-(hydroxymethyl)glutathione dehydrogenase / alcohol dehydrogenase: adh5 (497007).
D-Glucono-1,5-lactone => D-Gluconic acid. D-Glucono-1,5-lactone + H2O <=> D-Gluconic acid (R01519, EC 3.1.1.17). Catalysed by gluconolactonase: rgn (448549).

The pathway described above: Carbon metabolism - Xenopus tropicalis (tropical clawed frog)
KEGG pathway xtr01200
Class: Pathway map

Carbon metabolism is the most basic aspect of life. This map presents an overall view of central carbon metabolism, where the number of carbons is shown for each compound denoted by a circle, excluding a cofactor (CoA, CoM, THF, or THMPT) that is replaced by an asterisk. The map contains carbon utilization pathways of glycolysis (map00010), pentose phosphate pathway (map00030), and citrate cycle (map00020), and six known carbon fixation pathways (map00710 and map00720) as well as some pathways of methane metabolism (map00680). The six carbon fixation pathways are: (1) reductive pentose phosphate cycle (Calvin cycle) in plants and cyanobacteria that perform oxygenic photosynthesis, (2) reductive citrate cycle in photosynthetic green sulfur bacteria and some chemolithoautotrophs, (3) 3-hydroxypropionate bi-cycle in photosynthetic green nonsulfur bacteria, two variants of 4-hydroxybutyrate pathways in Crenarchaeota called (4) hydroxypropionate-hydroxybutyrate cycle and (5) dicarboxylate-hydroxybutyrate cycle, and (6) reductive acetyl-CoA pathway in methanogenic bacteria.

## Modules complete in this genome
Serine biosynthesis, glycerate-3P => serine (M00020)
Citrate cycle, first carbon oxidation, oxaloacetate => 2-oxoglutarate (M00010)
Citrate cycle, second carbon oxidation, 2-oxoglutarate => oxaloacetate (M00011)
Glycolysis, core module involving three-carbon compounds (M00002)
Pentose phosphate pathway (Pentose phosphate cycle) (M00004)
PRPP biosynthesis, ribose-5P => PRPP (M00005)
Pentose phosphate pathway, oxidative phase, glucose-6P => ribulose-5P (M00006)
Glycolysis (Embden-Meyerhof pathway), glucose => pyruvate (M00001)
Pentose phosphate pathway, non-oxidative phase, fructose-6P => ribose-5P (M00007)
Citrate cycle (TCA cycle, Krebs cycle) (M00009)
Propanoyl-CoA metabolism, propanoyl-CoA => succinyl-CoA (M00741)
Glycine cleavage system (M00621)
Pyruvate oxidation, pyruvate => acetyl-CoA (M00307)
